Heme synthesis in Enterococcus faecalis ERV31
Subsystem of AGORA2 Enterococcus faecalis ERV31, a genome-scale metabolic model of Enterococcus faecalis ERV31, version 2.01. It holds 7 reactions and 1 gene.

1. Ferrochelatase, Cytosol (FCLTc)
   Fe2+ + Protoporphyrin => 2 H+ + Protoheme  (cytosol)

2. glutamate-1-semialdehyde aminotransferase (G1SAT), EC 5.4.3.8
   L-Glutamate 1-semialdehyde <=> 5-Amino-4-oxopentanoate  (cytosol)

3. Porphobilinogen Synthase (PPBNGS), EC 4.2.1.24
   2 5-Amino-4-oxopentanoate => 2 H2O + H+ + Porphobilinogen  (cytosol)

4. Hydroxymethylbilane Synthase (HMBS), EC 2.5.1.61, 4.3.1.8
   H2O + 4 Porphobilinogen => Hydroxymethylbilane + 4 Ammonium  (cytosol)

5. Uroporphyrinogen-Iii Synthase (UPP3S), EC 4.2.1.75
   Hydroxymethylbilane => H2O + Uroporphyrinogen III  (cytosol)

6. Uroporphyrinogen Decarboxylase (Uroporphyrinogen Iii) (UPPDC1), EC 4.1.1.37
   4 H+ + Uroporphyrinogen III => 4 CO2 + Coproporphyrinogen III  (cytosol)

7. Coproporphyrinogen Oxidase (O2 Required) (CPPPGO), EC 1.3.3.3
   Coproporphyrinogen III + 2 H+ + O2 => 2 CO2 + 2 H2O + Protoporphyrinogen IX  (cytosol)
   Genes: HMPREF1332_RS14055